One subsystem of filtered-Reactions.tbl (DriesClose/Validation-PaRMMoSaHN), a genome-scale metabolic model of an organism or community that the file does not name: 21 reactions and 9 genes.

- Pyruvate + CoA -> Acetyl-CoA + Formate in the cytosol. Acetyl-CoA:formate C-acetyltransferase (EC 2.3.1.54), encoded by NOEMGP_10350.
- NAD + CoA + Acetaldehyde <-> H+ + NADH + Acetyl-CoA in the cytosol. acetaldehyde:NAD+ oxidoreductase (CoA-acetylating) (EC 1.2.1.10), encoded by NOEMGP_11310 or NOEMGP_12045 or NOEMGP_12995.
- NAD + Ethanol <-> H+ + NADH + Acetaldehyde in the cytosol. Ethanol:NAD+ oxidoreductase (EC 1.1.1.1), encoded by NOEMGP_11310 or NOEMGP_12045 or NOEMGP_12995.
- NAD + Glycerol <-> H+ + NADH + D-Glyceraldehyde in the cytosol. Glycerol:NAD+ oxidoreductase (EC 1.1.1.1), encoded by NOEMGP_01005 or NOEMGP_01010 or NOEMGP_06640 or NOEMGP_11310 or NOEMGP_12045 or NOEMGP_12995.
- NAD + CoA + Butanal <-> H+ + NADH + Butyryl-CoA in the cytosol. butanal:NAD+ oxidoreductase (CoA-acylating) (EC 1.2.1.57), encoded by NOEMGP_11310 or NOEMGP_12045 or NOEMGP_12995.
- NAD + Retinol <-> H+ + NADH + Retinal in the cytosol. Retinol:NAD+ oxidoreductase (EC 1.1.1.1), encoded by NOEMGP_11310 or NOEMGP_12045 or NOEMGP_12995.
- H+ + NADH + Propanal <-> NAD + Optal in the cytosol. Propane-1,3-diol:NAD+ 1-oxidoreductase (EC 1.1.1.1), encoded by NOEMGP_11310 or NOEMGP_12045 or NOEMGP_12995 or NOEMGP_14250 or NOEMGP_14885.
- NAD + 2-phenylethanol <-> H+ + NADH + alpha-Tolualdehyde in the cytosol. Phenylethylalcohol:NAD+ oxidoreductase (EC 1.1.1.1), encoded by NOEMGP_11310 or NOEMGP_12045 or NOEMGP_12995.
- NAD + Tyrosol <-> H+ + NADH + 4-Hydroxyphenylacetaldehyde in the cytosol. 4-Hydroxyphenylethanol:NAD+ oxidoreductase (EC 1.1.1.1), encoded by NOEMGP_11310 or NOEMGP_12045 or NOEMGP_12995.
- NAD + 5beta-Cholestane-3alpha,7alpha,26-triol <-> H+ + NADH + 3alpha,7alpha-Dihydroxy-5beta-cholestan-26-al in the cytosol. rxn03282 (EC 1.1.1.1), encoded by NOEMGP_11310 or NOEMGP_12045 or NOEMGP_12995.
- NAD + 3,4-Dihydroxyphenylethyleneglycol <-> H+ + NADH + 3,4-Dihydroxymandelaldehyde in the cytosol. 3,4-Dihydroxyphenylethyleneglycol:NAD+ oxidoreductase (EC 1.1.1.1), encoded by NOEMGP_11310 or NOEMGP_12045 or NOEMGP_12995.
- NAD + Isoamyl alcohol <-> H+ + NADH + 3-Methylbutanal in the cytosol. 3-Methylbutanol:NAD(P) oxidoreductase (EC 1.1.1.1), encoded by NOEMGP_11310 or NOEMGP_12045 or NOEMGP_12995.
- NAD + 1-Naphthalenemethanol <-> H+ + NADH + 1-Naphthaldehyde in the cytosol. 1-hydroxymethylnaphthalene:NAD+ oxidoreductase (EC 1.1.1.1), encoded by NOEMGP_11310 or NOEMGP_12045 or NOEMGP_12995.
- NAD + (2-Naphthyl)methanol <-> H+ + NADH + 2-Naphthaldehyde in the cytosol. (2-naphthyl)methanol:NAD+ oxidoreductase (EC 1.1.1.1), encoded by NOEMGP_11310 or NOEMGP_12045 or NOEMGP_12995.
- CoA + 2-Oxobutyrate -> Formate + Propionyl-CoA in the cytosol. propanoyl-CoA:formate C-propanoyltransferase (EC 2.3.1.54), encoded by NOEMGP_10350.
- H+ + NADH + Chloral hydrate -> H2O + NAD + Trichloroethanol in the cytosol. Trichloroethanol:NAD+ oxidoreductase (EC 1.1.1.1), encoded by NOEMGP_11310 or NOEMGP_12045 or NOEMGP_12995.
- H+ + NADH + Aldophosphamide <-> NAD + Alcophosphamide in the cytosol. alcophosphamide:NAD+ oxidoreductase (EC 1.1.1.1), encoded by NOEMGP_11310 or NOEMGP_12045 or NOEMGP_12995.
- NAD + 2-Phenyl-1,3-propanediol monocarbamate <-> H+ + NADH + 3-Carbamoyl-2-phenylpropionaldehyde in the cytosol. 2-phenyl-1,3-propanediol monocarbamate:NAD+ oxidoreductase (EC 1.1.1.1), encoded by NOEMGP_11310 or NOEMGP_12045 or NOEMGP_12995.
- NAD + 4-Hydroxy-5-phenyltetrahydro-1,3-oxazin-2-one <-> H+ + NADH + 5-Phenyl-1,3-oxazinane-2,4-dione in the cytosol. 4-hydroxy-5-phenyltetrahydro-1,3-oxazin-2-one:NAD+ oxidoreductase (EC 1.1.1.1), encoded by NOEMGP_11310 or NOEMGP_12045 or NOEMGP_12995.
- NAD + trans-3-Chloro-2-propene-1-ol <-> H+ + NADH + 3-Chloroallyl aldehyde in the cytosol. trans-3-Chloro-2-propene-1-ol:NAD+ oxidoreductase (EC 1.1.1.1), encoded by NOEMGP_11310 or NOEMGP_12045 or NOEMGP_12995.
- NAD + cis-3-Chloro-2-propene-1-ol <-> H+ + NADH + cis-3-Chloroallyl aldehyde in the cytosol. cis-3-Chloro-2-propene-1-ol:NAD+ oxidoreductase (EC 1.1.1.1), encoded by NOEMGP_11310 or NOEMGP_12045 or NOEMGP_12995.

Genes: NOEMGP_10350, NOEMGP_11310, NOEMGP_12045, NOEMGP_12995, NOEMGP_01005, NOEMGP_01010, NOEMGP_06640, NOEMGP_14250, NOEMGP_14885

Subsystem: pyruvate fermentation to ethanol I